One subsystem of AGORA2 Staphylococcus capitis CR0101, a genome-scale metabolic model of Staphylococcus capitis CR0101, version 2.01: 11 reactions and 10 genes.

1. L-Arogenate hydro-lyase, EC 4.2.1.51
   L-Arogenate + H+ → CO2 + H2O + L-phenylalanine  (cytosol)
   Genes: g.209242.CDS.1356

2. Phenylalanine Transaminase, EC 2.6.1.1, 2.6.1.42, 2.6.1.5, 2.6.1.57, 2.6.1.58, 2.6.1.9
   2-Oxoglutarate + L-phenylalanine ⇌ L-glutamate + keto-phenylpyruvate  (cytosol)
   Genes: g.209242.CDS.1816 and unknown gene

3. 3-deoxy-D-arabino-heptulosonate 7-phosphate synthetase, EC 4.1.2.15
   D-Erythrose 4-phosphate + H2O + Phosphoenolpyruvate → 2-Dehydro-3-deoxy-D-arabino-heptonate 7-phosphate + phosphate  (cytosol)
   Genes: g.209242.CDS.595 and unknown genes

4. 3-dehydroquinate synthase, EC 4.2.3.4
   2-Dehydro-3-deoxy-D-arabino-heptonate 7-phosphate → 3-Dehydroquinate + phosphate  (cytosol)
   Genes: g.209242.CDS.250

5. 3-dehydroquinate dehydratase, irreversible, EC 4.2.1.10
   3-Dehydroquinate → 3-Dehydroshikimate + H2O  (cytosol)
   Genes: g.209242.CDS.1915

6. shikimate dehydrogenase, EC 1.1.1.25
   3-Dehydroshikimate + H+ + NADPH ⇌ NADP+ + Shikimate  (cytosol)
   Genes: g.209242.CDS.780

7. shikimate kinase, EC 2.7.1.71
   ATP + Shikimate → ADP + H+ + Shikimate 5-phosphate  (cytosol)
   Genes: g.209242.CDS.245

8. 3-phosphoshikimate 1-carboxyvinyltransferase, EC 2.5.1.19
   Phosphoenolpyruvate + Shikimate 5-phosphate ⇌ 5-O-(1-Carboxyvinyl)-3-phosphoshikimate + phosphate  (cytosol)
   Genes: g.209242.CDS.119

9. chorismate synthase, EC 4.2.3.5
   5-O-(1-Carboxyvinyl)-3-phosphoshikimate → chorismate + phosphate  (cytosol)
   Genes: g.209242.CDS.428

10. L-arogenate:2-oxoglutarate aminotransferase, EC 2.6.1.57
   L-Arogenate + Oxaloacetate ⇌ L-aspartate + Prephenate  (cytosol)
   Genes: g.209242.CDS.1816

11. prephenate dehydratase, EC 4.2.1.51
   H+ + Prephenate → CO2 + H2O + keto-phenylpyruvate  (cytosol)
   Genes: g.209242.CDS.949 or g.209242.CDS.1356

Genes: g.209242.CDS.1356, g.209242.CDS.428, g.209242.CDS.595, g.209242.CDS.250, g.209242.CDS.1915, g.209242.CDS.1816, g.209242.CDS.949, g.209242.CDS.119, g.209242.CDS.780, g.209242.CDS.245

Subsystem: Phenylalanine metabolism